Path2Models BMID000000141231: Purine metabolism
Organism: Bifidobacterium dentium (strain ATCC 27534 / DSM 20436 / JCM 1195 / Bd1)
80 reactions and 108 genes.
The model assigns no subsystems; reactions are grouped by the KEGG pathway of their KEGG reaction, so a group may be only a fragment of its pathway. Arrows are two-way because the pipeline did not curate directions.

1. ATP:pyruvate 2-O-phosphotransferase, EC 2.7.1.40
   pyruvate + ATP <-> H(+) + ADP + phosphoenolpyruvate  (intracellular)
   Genes: BDP_0904 or MetaCyc_GH09_892_MONOMER
   KEGG R00200

2. GTP:pyruvate 2-O-phosphotransferase, EC 2.7.1.40
   H(+) + pyruvate + GTP <-> H(+) + GDP(2-) + phosphoenolpyruvate  (intracellular)
   Genes: BDP_0904
   KEGG R00430

3. IMP:L-aspartate ligase (GDP-forming), EC 6.3.4.4
   H(+) + IMP(2-) + L-aspartate(1-) + GTP <-> 2 H(+) + GDP(2-) + N(6)-(1,2-dicarboxylatoethyl)-AMP(4-) + phosphate  (intracellular)
   Genes: BDP_0089 or MetaCyc_GH09_83_MONOMER
   KEGG R01135

4. N6-(1,2-dicarboxyethyl)AMP AMP-lyase (fumarate-forming), EC 4.3.2.2
   AMP + fumarate(2-) <-> N(6)-(1,2-dicarboxylatoethyl)-AMP(4-)  (intracellular)
   Genes: BDP_0760 or MetaCyc_GH09_752_MONOMER
   KEGG R01083

5. ATP:GMP phosphotransferase, EC 2.7.4.8
   H(+) + GMP(3-) + ATP <-> GDP(2-) + ADP  (intracellular)
   Genes: BDP_0741 or MetaCyc_GH09_733_MONOMER
   KEGG R00332

6. polyribonucleotide:phosphate guanylyltransferase, EC 2.7.7.8
   A 3'-phosphopolynucleotide + phosphate <-> GDP(2-) + A 3'-phosphopolynucleotide  (intracellular)
   Genes: BDP_0367
   KEGG R00439

7. polyribonucleotide:phosphate adenylyltransferase, EC 2.7.7.8
   A 3'-phosphopolynucleotide + phosphate <-> A 3'-phosphopolynucleotide + ADP  (intracellular)
   Genes: BDP_0367
   KEGG R00437

8. ATP:polynucleotide adenylyltransferase, EC 2.7.7.19, 2.7.7.48, 2.7.7.6
   ATP + A 3'-phosphopolynucleotide <-> diphosphate(3-) + A 3'-phosphopolynucleotide  (intracellular)
   Genes: BDP_0457 or BDP_0745 or BDP_1781 or BDP_1782
   KEGG R00435

9. GTP:RNA guanylyltransferase (DNA-directed), EC 2.7.7.48, 2.7.7.6
   A 3'-phosphopolynucleotide + GTP <-> diphosphate(3-) + A 3'-phosphopolynucleotide  (intracellular)
   Genes: BDP_0457 or BDP_0745 or BDP_1781 or BDP_1782
   KEGG R00441

10. 5-phosphoribosylamine:diphosphate phospho-alpha-D-ribosyltransferase (glutamate-amidating), EC 2.4.2.14
   H2O + L-glutamine zwitterion + 5-phosphoribosyl diphosphate <-> diphosphate(3-) + 5-phosphonato-D-ribosylaminium(1-) + L-glutamate  (intracellular)
   Genes: BDP_0720 or MetaCyc_GH09_713_MONOMER or MetaCyc_GH09_1459_MONOMER
   KEGG R01072

11. Xanthosine-5'-phosphate:L-glutamine amido-ligase (AMP-forming), EC 6.3.4.1, 6.3.5.2
   H2O + 5'-xanthylate(2-) + ATP + L-glutamine zwitterion <-> 2 H(+) + diphosphate(3-) + GMP(3-) + AMP + L-glutamate  (intracellular)
   Genes: BDP_1005 or MetaCyc_GH09_1848_MONOMER or MetaCyc_GH09_305_MONOMER or MetaCyc_GH09_984_MONOMER or MetaCyc_GH09_1073_MONOMER or MetaCyc_GH09_1327_MONOMER
   KEGG R01231

12. 5'-Phosphoribosylformylglycinamide:L-glutamine amido-ligase (ADP-forming), EC 6.3.5.3
   H2O + ATP + L-glutamine zwitterion + N(2)-formyl-N(1)-(5-phospho-D-ribosyl)glycinamide(2-) <-> H(+) + 2-(Formamido)-N1-(5-prime-phosphoribosyl)acetamidine + ADP + L-glutamate + phosphate  (intracellular)
   Genes: BDP_0725 or MetaCyc_GH09_717_MONOMER or MetaCyc_GH09_1522_MONOMER
   KEGG R04463

13. 2-(Formamido)-N1-(5-phosphoribosyl)acetamidine cyclo-ligase (ADP-forming), EC 6.3.3.1
   H(+) + ATP + 2-(Formamido)-N1-(5-prime-phosphoribosyl)acetamidine <-> H(+) + 5-amino-1-(5-phosphonato-D-ribosyl)imidazol-3-ium + ADP + phosphate  (intracellular)
   Genes: BDP_0719 or MetaCyc_GH09_711_MONOMER or MetaCyc_GH09_712_MONOMER
   KEGG R04208

14. 5-amino-1-(5-phospho-D-ribosyl)imidazole:carbon-dioxide ligase (ADP-forming), EC 6.3.4.18
   2 H(+) + 5-carboxylatoamino-1-(5-O-phosphonato-D-ribosyl)imidazole(3-) + ADP + phosphate <-> ATP + 5-amino-1-(5-phosphonato-D-ribosyl)imidazol-3-ium + bicarbonate  (intracellular)
   Genes: BDP_0715 or MetaCyc_GH09_708_MONOMER
   KEGG R07404

15. 1-(5-phospho-D-ribosyl)-5-amino-4-imidazolecarboxylate carboxy-lyase, EC 4.1.1.21
   2 H(+) + 5-amino-1-(5-phosphonato-D-ribosyl)imidazole-4-carboxylate <-> CO(2) + 5-amino-1-(5-phosphonato-D-ribosyl)imidazol-3-ium  (intracellular)
   Genes: MetaCyc_GH09_707_MONOMER or MetaCyc_GH09_708_MONOMER or MetaCyc_GH09_719_MONOMER
   KEGG R04209

16. ATP:carbamate phosphotransferase, EC 2.7.2.2
   2 H(+) + carbamoyl phosphate(2-) + ADP <-> CO(2) + NH4(+) + ATP  (intracellular)
   KEGG R00150

17. Deoxyadenosine aminohydrolase, EC 3.5.4.17, 3.5.4.4
   H(+) + H2O + 2'-deoxyadenosine <-> NH4(+) + 2'-deoxyinosine  (intracellular)
   Genes: BDP_1358 or MetaCyc_GH09_1320_MONOMER
   KEGG R02556

18. Deoxyinosine:orthophosphate ribosyltransferase, EC 2.4.2.1, 2.4.2.4
   hypoxanthine + 2-deoxy-alpha-D-ribose 1-phosphate(2-) <-> phosphate + 2'-deoxyinosine  (intracellular)
   KEGG R02748

19. Adenosine aminohydrolase, EC 3.5.4.4
   H(+) + H2O + adenosine <-> NH4(+) + inosine  (intracellular)
   Genes: BDP_1358 or MetaCyc_GH09_1320_MONOMER
   KEGG R01560

20. Inosine ribohydrolase, EC 3.2.2.1, 3.2.2.2, 3.2.2.8
   H2O + inosine <-> hypoxanthine + beta-D-ribose  (intracellular)
   Genes: BDP_1920
   KEGG R01770

21. Guanosine ribohydrolase, EC 3.2.2.1, 3.2.2.2, 3.2.2.8
   H2O + guanosine <-> guanine + beta-D-ribose  (intracellular)
   Genes: BDP_1920
   KEGG R01677

22. Adenosine ribohydrolase, EC 3.2.2.1, 3.2.2.7, 3.2.2.8
   H2O + adenosine <-> adenine + beta-D-ribose  (intracellular)
   Genes: BDP_1920
   KEGG R01245

23. AMP:diphosphate phospho-D-ribosyltransferase, EC 2.4.2.7, 2.4.2.8
   adenine + 5-phosphoribosyl diphosphate <-> diphosphate(3-) + AMP  (intracellular)
   Genes: BDP_1173 or MetaCyc_GH09_1146_MONOMER
   KEGG R00190

24. Deoxyadenosine 5'-triphosphate:DNA deoxynucleotidyltransferase (DNA-directed), EC 2.7.7.7
   diphosphate(3-) + DNA <-> dATP + DNA  (intracellular)
   Genes: BDP_0002 or BDP_0228 or BDP_0251 or BDP_0937 or BDP_0991 or BDP_1216 or BDP_1371 or BDP_1585
   KEGG R00375

25. 2'-Deoxyadenosine 5'-triphosphate:oxydized-thioredoxin 2'-oxidoreductase, EC 1.17.4.2
   thioredoxin + ATP <-> thioredoxin disulfide + H2O + dATP  (intracellular)
   Genes: BDP_1694
   KEGG R02014

26. dATP:pyruvate 2-O-phosphotransferase, EC 2.7.1.40
   pyruvate + dATP <-> H(+) + dADP + phosphoenolpyruvate  (intracellular)
   Genes: BDP_0904
   KEGG R01138

27. ATP:dAMP phosphotransferase, EC 2.7.4.11, 2.7.4.3
   dADP + ADP <-> ATP + dAMP  (intracellular)
   Genes: BDP_0452
   KEGG R01547

28. ATP:dADP phosphotransferase, EC 2.7.4.6
   ATP + dADP <-> dATP + ADP  (intracellular)
   Genes: BDP_0904
   KEGG R01137

29. 2'-Deoxyadenosine 5'-diphosphate:oxidized-thioredoxin 2'-oxidoreductase, EC 1.17.4.1
   thioredoxin + ADP <-> thioredoxin disulfide + H2O + dADP  (intracellular)
   KEGG R02017

30. 2'-Deoxyguanosine 5'-triphosphate:oxydized-thioredoxin 2'-oxidoreductase, EC 1.17.4.2
   thioredoxin + GTP <-> thioredoxin disulfide + H2O + dGTP(3-)  (intracellular)
   Genes: BDP_1694
   KEGG R02020

31. Deoxyguanosine 5'-triphosphate:DNA deoxynucleotidyltransferase (DNA-directed), EC 2.7.7.7
   diphosphate(3-) + DNA <-> dGTP(3-) + DNA  (intracellular)
   Genes: BDP_0002 or BDP_0228 or BDP_0251 or BDP_0937 or BDP_0991 or BDP_1216 or BDP_1371 or BDP_1585
   KEGG R00376

32. dGTP triphosphohydrolase, EC 3.1.5.1
   H2O + dGTP(3-) <-> H(+) + triphosphate(4-) + 2'-deoxyguanosine  (intracellular)
   Genes: BDP_0679 or MetaCyc_GH09_668_MONOMER
   KEGG R01856

33. Deoxyguanosine:orthophosphate ribosyltransferase, EC 2.4.2.1, 2.4.2.4
   guanine + 2-deoxy-alpha-D-ribose 1-phosphate(2-) <-> 2'-deoxyguanosine + phosphate  (intracellular)
   KEGG R01969

34. 2'-Deoxyguanosine 5'-triphosphate diphosphohydrolase, EC 3.5.4.25, 3.6.1.-, 3.6.1.19, 3.6.1.23, 3.6.1.55, 3.6.1.56
   H2O + dGTP(3-) <-> H(+) + diphosphate(3-) + dGMP(2-)  (intracellular)
   Genes: BDP_0331 or BDP_1344
   KEGG R01855

35. ATP:dGMP phosphotransferase, EC 2.7.4.12, 2.7.4.8
   dGDP + ADP <-> ATP + dGMP(2-)  (intracellular)
   Genes: BDP_0741
   KEGG R02090

36. Xanthosine-5'-phosphate:ammonia ligase (AMP-forming), EC 6.3.4.1, 6.3.5.2
   2 H(+) + diphosphate(3-) + GMP(3-) + AMP <-> NH4(+) + 5'-xanthylate(2-) + ATP  (intracellular)
   Genes: BDP_1005 or MetaCyc_GH09_984_MONOMER
   KEGG R01230

37. Guanine aminohydrolase, EC 3.5.4.3
   H(+) + H2O + guanine <-> NH4(+) + 9H-xanthine  (intracellular)
   Genes: MetaCyc_GH09_2149_MONOMER
   KEGG R01676

38. XMP:pyrophosphate phosphoribosyltransferase, EC 2.4.2.22, 2.4.2.8
   9H-xanthine + 5-phosphoribosyl diphosphate <-> diphosphate(3-) + 5'-xanthylate(2-)  (intracellular)
   Genes: BDP_0548 or BDP_1011 or MetaCyc_GH09_990_MONOMER
   KEGG R02142

39. IMP:diphosphate phospho-D-ribosyltransferase, EC 2.4.2.8
   hypoxanthine + 5-phosphoribosyl diphosphate <-> diphosphate(3-) + IMP(2-)  (intracellular)
   Genes: BDP_0548 or MetaCyc_GH09_541_MONOMER or MetaCyc_GH09_542_MONOMER
   KEGG R01132

40. IMP:NAD+ oxidoreductase, EC 1.1.1.205
   H(+) + NADH(2-) + 5'-xanthylate(2-) <-> IMP(2-) + H2O + NAD(+)  (intracellular)
   Genes: BDP_0621 or BDP_1206 or MetaCyc_GH09_613_MONOMER or MetaCyc_GH09_1178_MONOMER
   KEGG R01130

41. Inosine 5'-triphosphate pyrophosphohydrolase, EC 3.6.1.-, 3.6.1.19, 3.6.1.8
   H2O + ITP(3-) <-> H(+) + diphosphate(3-) + IMP(2-)  (intracellular)
   Genes: BDP_0331 or BDP_1344
   KEGG R00720

42. IMP 1,2-hydrolase (decyclizing), EC 2.1.2.3, 3.5.4.10
   IMP(2-) + H2O <-> 5-formamido-1-(5-phospho-D-ribosyl)imidazole-4-carboxamide(2-)  (intracellular)
   Genes: BDP_1169 or MetaCyc_GH09_1142_MONOMER
   KEGG R01127

43. 10-Formyltetrahydrofolate:5'-phosphoribosyl-5-amino-4-imidazolecarboxamide formyltransferase, EC 2.1.2.3
   10-formyltetrahydrofolate(2-) + 5-amino-1-(5-phospho-D-ribosyl)imidazole-4-carboxamide(2-) <-> 5-formamido-1-(5-phospho-D-ribosyl)imidazole-4-carboxamide(2-) + (6S)-5,6,7,8-tetrahydrofolate  (intracellular)
   Genes: BDP_1169 or BDP_0257 or BDP_0727 or MetaCyc_GH09_1142_MONOMER
   KEGG R04560

44. 5-formaminoimidazole-4-carboxamide-1-beta-D-ribofuranosyl 5'-monophosphate synthetase, EC 6.3.4.-
   ATP + 5-amino-1-(5-phospho-D-ribosyl)imidazole-4-carboxamide(2-) + formate <-> 5-formamido-1-(5-phospho-D-ribosyl)imidazole-4-carboxamide(2-) + ADP + phosphate  (intracellular)
   Genes: BDP_1169
   KEGG R06975

45. 10-Formyltetrahydrofolate:5'-phosphoribosylglycinamide formyltransferase, EC 2.1.2.2
   H(+) + N(2)-formyl-N(1)-(5-phospho-D-ribosyl)glycinamide(2-) + (6S)-5,6,7,8-tetrahydrofolate <-> 10-formyltetrahydrofolate(2-) + N(1)-(5-phospho-D-ribosyl)glycinamide(1-)  (intracellular)
   Genes: BDP_0727 or BDP_0257 or BDP_1169 or MetaCyc_GH09_711_MONOMER
   KEGG R04325

46. 5-Phospho-D-ribosylamine:glycine ligase (ADP-forming), EC 6.3.4.13
   H(+) + N(1)-(5-phospho-D-ribosyl)glycinamide(1-) + ADP + phosphate <-> glycine + ATP + 5-phosphonato-D-ribosylaminium(1-)  (intracellular)
   Genes: BDP_0718 or MetaCyc_GH09_711_MONOMER
   KEGG R04144

47. 5'-Inosinate phosphoribohydrolase, EC 3.2.2.12
   hypoxanthine + D-ribose 5-phosphate <-> IMP(2-) + H2O  (intracellular)
   Genes: BDP_0548
   KEGG R01128

48. GMP:diphosphate 5-phospho-alpha-D-ribosyltransferase, EC 2.4.2.22, 2.4.2.7, 2.4.2.8
   guanine + 5-phosphoribosyl diphosphate <-> diphosphate(3-) + GMP(3-)  (intracellular)
   Genes: BDP_0548 or BDP_1011 or BDP_1173 or MetaCyc_GH09_541_MONOMER or MetaCyc_GH09_542_MONOMER
   KEGG R01229

49. GTP diphosphohydrolase (diphosphate-forming), EC 3.5.4.25, 3.6.1.19, 3.6.1.55, 3.6.1.8, 3.6.1.9
   H2O + GTP <-> H(+) + diphosphate(3-) + GMP(3-)  (intracellular)
   Genes: BDP_0331 or BDP_1344
   KEGG R00426

50. P1,P4-bis(5'-guanosyl)-tetraphosphate guanylylhydrolase, EC 3.6.1.17
   2 H(+) + GMP(3-) + GTP <-> P(1),P(4)-bis(5'-guanosyl) tetraphosphate(4-) + H2O  (intracellular)
   Genes: MetaCyc_GH09_1019_MONOMER
   KEGG R01232

51. Guanosine 5'-monophosphate phosphohydrolase, EC 3.1.3.1, 3.1.3.2, 3.1.3.25, 3.1.3.31, 3.1.3.5, 3.1.3.6, 3.6.1.11
   guanosine + phosphate <-> GMP(3-) + H2O  (intracellular)
   Genes: MetaCyc_GH09_1249_MONOMER
   KEGG R01227

52. XTP pyrophosphohydrolase, EC 3.6.1.-, 3.6.1.19
   H(+) + diphosphate(3-) + 5'-xanthylate(2-) <-> XTP(3-) + H2O  (intracellular)
   Genes: BDP_0331 or BDP_1344
   KEGG R02720

53. 2'-Deoxyinosine-5'-triphosphate pyrophosphohydrolase, EC 3.6.1.-, 3.6.1.19
   dITP + H2O <-> H(+) + diphosphate(3-) + dIMP  (intracellular)
   Genes: BDP_0331 or BDP_1344
   KEGG R03531

54. 1-(5'-Phosphoribosyl)-5-amino-4-imidazolecarboxamide:pyrophosphate phosphoribosyltransferase, EC 2.4.2.7
   5-phosphoribosyl diphosphate + 5-amino-4-imidazolecarboxyamide <-> diphosphate(3-) + 5-amino-1-(5-phospho-D-ribosyl)imidazole-4-carboxamide(2-)  (intracellular)
   Genes: BDP_1173
   KEGG R04378

55. 1-(5'-Phosphoribosyl)-5-amino-4-(N-succinocarboxamide)-imidazole AMP-lyase, EC 4.3.2.2
   (2S)-2-[5-amino-1-(5-O-phosphonato-beta-D-ribosyl)imidazole-4-carboxamido]succinate <-> 5-amino-1-(5-phospho-D-ribosyl)imidazole-4-carboxamide(2-) + fumarate(2-)  (intracellular)
   Genes: BDP_0760 or MetaCyc_GH09_752_MONOMER
   KEGG R04559

56. ATP diphosphate-lyase (cyclizing; 3',5'-cyclic-AMP-forming), EC 4.6.1.1
   ATP <-> diphosphate(3-) + 3',5'-cyclic AMP(1-)  (intracellular)
   Genes: MetaCyc_GH09_1868_MONOMER
   KEGG R00089

57. ATP:sulfate adenylyltransferase, EC 2.7.7.4
   H(+) + ATP + sulfate <-> diphosphate(3-) + adenosine 5'-phosphosulfate  (intracellular)
   Genes: MetaCyc_GH09_457_MONOMER or MetaCyc_GH09_726_MONOMER or MetaCyc_GH09_727_MONOMER or MetaCyc_GH09_1051_MONOMER or MetaCyc_GH09_1449_MONOMER
   KEGG R00529

58. ATP:adenylylsulfate 3'-phosphotransferase, EC 2.7.1.25
   H(+) + 3'-phosphoadenosine-5'-phosphosulfate + ADP <-> adenosine 5'-phosphosulfate + ATP  (intracellular)
   KEGG R00509

59. guanosine-3',5'-bis(diphosphate) 3'-diphosphohydrolase, EC 3.1.7.2
   H(+) + guanosine 3',5'-bis(diphosphate) + H2O <-> diphosphate(3-) + GDP(2-)  (intracellular)
   Genes: MetaCyc_GH09_1356_MONOMER
   KEGG R00336

60. ATP:GDP phosphotransferase, EC 2.7.4.6, 2.7.4.8
   H(+) + GTP + ADP <-> ATP + GDP(2-)  (intracellular)
   Genes: BDP_0904
   KEGG R00330

61. 2'-Deoxyguanosine 5'-diphosphate:oxidized-thioredoxin 2'-oxidoreductase, EC 1.17.4.1
   thioredoxin + GDP(2-) <-> thioredoxin disulfide + H2O + dGDP  (intracellular)
   KEGG R02019

62. dGTP:pyruvate 2-O-phosphotransferase, EC 2.7.1.40
   pyruvate + dGTP(3-) <-> H(+) + dGDP + phosphoenolpyruvate  (intracellular)
   Genes: BDP_0904
   KEGG R01858

63. ATP:dGDP phosphotransferase, EC 2.7.4.6
   H(+) + ATP + dGDP <-> dGTP(3-) + ADP  (intracellular)
   Genes: BDP_0904
   KEGG R01857

64. GTP phosphohydrolase, EC 3.6.1.15, 3.6.1.3, 3.6.1.5, 3.6.5.-, 3.6.5.1, 3.6.5.2, 3.6.5.3, 3.6.5.4, 3.6.5.5, 3.6.5.6, 3.6.5.n1
   H(+) + H2O + GTP <-> H(+) + GDP(2-) + phosphate  (intracellular)
   KEGG R00335

65. Xanthosine 5'-phosphate phosphohydrolase, EC 3.1.3.5
   H2O + 5'-xanthylate(2-) <-> xanthosine + phosphate  (intracellular)
   KEGG R02719

66. Xanthosine:orthophosphate ribosyltransferase, EC 2.4.2.-, 2.4.2.1
   9H-xanthine + alpha-D-ribose 1-phosphate(2-) <-> xanthosine + phosphate  (intracellular)
   Genes: MetaCyc_GH09_373_MONOMER
   KEGG R02297

67. Adenosine:phosphate alpha-D-ribosyltransferase, EC 2.4.2.1, 2.4.2.28
   adenosine + phosphate <-> adenine + alpha-D-ribose 1-phosphate(2-)  (intracellular)
   Genes: BDP_1920
   KEGG R01561

68. Deoxyadenosine:orthophosphate ribosyltransferase, EC 2.4.2.1, 2.4.2.4
   adenine + 2-deoxy-alpha-D-ribose 1-phosphate(2-) <-> 2'-deoxyadenosine + phosphate  (intracellular)
   KEGG R02557

69. D-Ribose 1,5-phosphomutase, EC 5.4.2.2, 5.4.2.7
   alpha-D-ribose 1-phosphate(2-) <-> D-ribose 5-phosphate  (intracellular)
   Genes: BDP_0481
   KEGG R01057

70. ATP:D-ribose-5-phosphate diphosphotransferase, EC 2.7.6.1
   H(+) + AMP + 5-phosphoribosyl diphosphate <-> ATP + D-ribose 5-phosphate  (intracellular)
   Genes: BDP_1260 or BDP_2023 or MetaCyc_GH09_1207_MONOMER or MetaCyc_GH09_1228_MONOMER or MetaCyc_GH09_1951_MONOMER
   KEGG R01049

71. ADP-ribose ribophosphohydrolase, EC 3.6.1.-, 3.6.1.13, 3.6.1.21, 3.6.1.53
   H2O + ADP-D-ribose <-> 2 H(+) + AMP + D-ribose 5-phosphate  (intracellular)
   Genes: BDP_0906 or MetaCyc_GH09_893_MONOMER or MetaCyc_GH09_971_MONOMER or MetaCyc_GH09_1453_MONOMER or MetaCyc_GH09_1859_MONOMER or MetaCyc_GH09_2186_MONOMER
   KEGG R01054

72. guanosine:phosphate alpha-D-ribosyltransferase, EC 2.4.2.1, 2.4.2.15
   guanine + alpha-D-ribose 1-phosphate(2-) <-> guanosine + phosphate  (intracellular)
   Genes: MetaCyc_GH09_373_MONOMER
   KEGG R02147

73. inosine:phosphate alpha-D-ribosyltransferase, EC 2.4.2.1, 2.4.2.15, 2.4.2.44
   hypoxanthine + alpha-D-ribose 1-phosphate(2-) <-> inosine + phosphate  (intracellular)
   KEGG R01863

74. 1-(5-Phosphoribosyl)-5-amino-4-carboxyimidazole:L-aspartate ligase (ADP-forming), EC 6.3.2.6
   H(+) + (2S)-2-[5-amino-1-(5-O-phosphonato-beta-D-ribosyl)imidazole-4-carboxamido]succinate + ADP + phosphate <-> ATP + L-aspartate(1-) + 5-amino-1-(5-phosphonato-D-ribosyl)imidazole-4-carboxylate  (intracellular)
   Genes: BDP_0726 or MetaCyc_GH09_718_MONOMER
   KEGG R04591

75. 5-carboxyamino-1-(5-phospho-D-ribosyl)imidazole carboxymutase, EC 5.4.99.18
   5-amino-1-(5-phosphonato-D-ribosyl)imidazole-4-carboxylate <-> 5-carboxylatoamino-1-(5-O-phosphonato-D-ribosyl)imidazole(3-)  (intracellular)
   Genes: BDP_0714 or MetaCyc_GH09_707_MONOMER
   KEGG R07405

76. ATP:AMP phosphotransferase, EC 2.7.4.3
   AMP + ATP <-> 2 ADP  (intracellular)
   Genes: BDP_0452 or MetaCyc_GH09_444_MONOMER
   KEGG R00127

77. guanosine 3'-diphosphate 5'-triphosphate 5'-phosphohydrolase, EC 3.6.1.11, 3.6.1.40
   2 H(+) + guanosine 3',5'-bis(diphosphate) + phosphate <-> H(+) + guanosine 3'-diphosphate 5'-triphosphate + H2O  (intracellular)
   Genes: BDP_0873 or BDP_1713 or MetaCyc_GH09_861_MONOMER or MetaCyc_GH09_1656_MONOMER
   KEGG R03409

78. ATP:GTP 3'-diphosphotransferase, EC 2.7.6.5
   H(+) + AMP + guanosine 3'-diphosphate 5'-triphosphate <-> ATP + GTP  (intracellular)
   Genes: BDP_1398 or MetaCyc_GH09_1356_MONOMER or MetaCyc_GH09_1388_MONOMER
   KEGG R00429

79. ATP:ADP phosphatransferase, EC 2.4.2.12, 2.7.4.6, 3.6.4.10
   ATP + ADP <-> ATP + ADP  (intracellular)
   Genes: BDP_0904
   KEGG R00124

80. ATP phosphohydrolase, EC 3.6.3.6
   H2O + ATP <-> H(+) + ADP + phosphate  (intracellular)
   Genes: MetaCyc_GH09_543_MONOMER or MetaCyc_GH09_743_MONOMER or MetaCyc_GH09_198_MONOMER or MetaCyc_GH09_1586_MONOMER or MetaCyc_GH09_1716_MONOMER or MetaCyc_GH09_2169_MONOMER or MetaCyc_GH09_320_MONOMER or MetaCyc_GH09_1321_MONOMER or MetaCyc_GH09_1504_MONOMER or MetaCyc_GH09_1926_MONOMER
   KEGG R00086

Genes: BDP_0904, MetaCyc_GH09_892_MONOMER, BDP_1260, BDP_2023, MetaCyc_GH09_1207_MONOMER, MetaCyc_GH09_1228_MONOMER, MetaCyc_GH09_1951_MONOMER, BDP_0481, BDP_0720, MetaCyc_GH09_713_MONOMER, MetaCyc_GH09_1459_MONOMER, BDP_0718, MetaCyc_GH09_711_MONOMER, BDP_0727, BDP_0257, BDP_1169, BDP_0719, MetaCyc_GH09_712_MONOMER, MetaCyc_GH09_1142_MONOMER, BDP_0760, MetaCyc_GH09_752_MONOMER, BDP_0726, MetaCyc_GH09_718_MONOMER, BDP_0367, BDP_0457, BDP_0745, BDP_1781, BDP_1782, BDP_1694, BDP_0002, BDP_0228, BDP_0251, BDP_0937, BDP_0991, BDP_1216, BDP_1371, BDP_1585, BDP_0452, MetaCyc_GH09_444_MONOMER, BDP_0089, MetaCyc_GH09_83_MONOMER, BDP_1173, MetaCyc_GH09_1146_MONOMER, BDP_1358, MetaCyc_GH09_1320_MONOMER, BDP_0621, BDP_1206, MetaCyc_GH09_613_MONOMER, MetaCyc_GH09_1178_MONOMER, BDP_1005, MetaCyc_GH09_984_MONOMER, MetaCyc_GH09_1848_MONOMER, MetaCyc_GH09_305_MONOMER, MetaCyc_GH09_1073_MONOMER, MetaCyc_GH09_1327_MONOMER, BDP_0548, MetaCyc_GH09_541_MONOMER, MetaCyc_GH09_542_MONOMER, BDP_1011, MetaCyc_GH09_990_MONOMER, BDP_0741, MetaCyc_GH09_733_MONOMER, BDP_0873, BDP_1713, MetaCyc_GH09_861_MONOMER, MetaCyc_GH09_1656_MONOMER, BDP_1398, MetaCyc_GH09_1356_MONOMER, MetaCyc_GH09_1388_MONOMER, BDP_0725, MetaCyc_GH09_717_MONOMER, MetaCyc_GH09_1522_MONOMER, BDP_0331, BDP_1344, BDP_0679, MetaCyc_GH09_668_MONOMER, BDP_0906, MetaCyc_GH09_893_MONOMER, MetaCyc_GH09_971_MONOMER, MetaCyc_GH09_1453_MONOMER, MetaCyc_GH09_1859_MONOMER, MetaCyc_GH09_2186_MONOMER, BDP_1920, BDP_0715, MetaCyc_GH09_708_MONOMER, BDP_0714, MetaCyc_GH09_707_MONOMER, MetaCyc_GH09_373_MONOMER, MetaCyc_GH09_1019_MONOMER, MetaCyc_GH09_543_MONOMER, MetaCyc_GH09_743_MONOMER, MetaCyc_GH09_198_MONOMER, MetaCyc_GH09_1586_MONOMER, MetaCyc_GH09_1716_MONOMER, MetaCyc_GH09_2169_MONOMER, MetaCyc_GH09_320_MONOMER, MetaCyc_GH09_1321_MONOMER, MetaCyc_GH09_1504_MONOMER, MetaCyc_GH09_1926_MONOMER, MetaCyc_GH09_1868_MONOMER, MetaCyc_GH09_719_MONOMER, MetaCyc_GH09_2149_MONOMER, MetaCyc_GH09_1249_MONOMER, MetaCyc_GH09_457_MONOMER, MetaCyc_GH09_726_MONOMER, MetaCyc_GH09_727_MONOMER, MetaCyc_GH09_1051_MONOMER, MetaCyc_GH09_1449_MONOMER